Chlorocyclohexane and chlorobenzene degradation - Klebsiella pneumoniae subsp. pneumoniae KPNIH32
KEGG pathway kpg00361
Organism: Klebsiella pneumoniae subsp. pneumoniae KPNIH32 (Prokaryotes > Bacteria > Enterobacteria > Klebsiella)
The steps and any description are KEGG's general ones. This genome's genes are matched to them by orthology.
Class: Metabolism > Xenobiotics biodegradation and metabolism

[Reactions]
  2,5-Dichloro-carboxymethylenebut-2-en-4-olide => 2,5-Dichloro-4-oxohex-2-enedioate. 2,5-Dichloro-carboxymethylenebut-2-en-4-olide + H2O <=> 2,5-Dichloro-4-oxohex-2-enedioate (R06835, EC 3.1.1.45). Catalysed by carboxymethylenebutenolidase: KPNIH32_00940.
  cis-2-Chloro-4-carboxymethylenebut-2-en-1,4-olide => 2-Chloromaleylacetate. cis-2-Chloro-4-carboxymethylenebut-2-en-1,4-olide + H2O <=> 2-Chloromaleylacetate (R05511, EC 3.1.1.45). Catalysed by carboxymethylenebutenolidase: KPNIH32_00940.
  trans-4-Carboxymethylenebut-2-en-4-olide => 2-Maleylacetate. trans-4-Carboxymethylenebut-2-en-4-olide + H2O <=> 2-Maleylacetate (R06838, EC 3.1.1.45). Catalysed by carboxymethylenebutenolidase: KPNIH32_00940.
  4-Chlorocatechol => 3-Chloro-cis,cis-muconate. 4-Chlorocatechol + Oxygen <=> 3-Chloro-cis,cis-muconate (R04258, EC 1.13.11.1). Catalysed by catechol 1,2-dioxygenase: KPNIH32_14420.
  cis-4-Carboxymethylenebut-2-en-4-olide => 2-Maleylacetate. cis-4-Carboxymethylenebut-2-en-4-olide + H2O <=> 2-Maleylacetate (R03893, EC 3.1.1.45). Catalysed by carboxymethylenebutenolidase: KPNIH32_00940.
  3-Chloro-cis,cis-muconate => Protoanemonin. 3-Chloro-cis,cis-muconate <=> Protoanemonin + Hydrochloric acid + CO2 (R05390, EC 5.5.1.1). Catalysed by muconate cycloisomerase: KPNIH32_14430.
  Protoanemonin => cis-Acetylacrylate. Protoanemonin + H2O <=> cis-Acetylacrylate (R05510, EC 3.1.1.45). Catalysed by carboxymethylenebutenolidase: KPNIH32_00940.
  Tetrachlorocatechol => Tetrachloro-cis,cis-muconate. Tetrachlorocatechol + Oxygen <=> Tetrachloro-cis,cis-muconate (R09134, EC 1.13.11.1). Catalysed by catechol 1,2-dioxygenase: KPNIH32_14420.
  2,3,5-Trichlorodienelactone => 2,3,5-Trichloromaleylacetate. 2,3,5-Trichlorodienelactone + H2O <=> 2,3,5-Trichloromaleylacetate (R09136, EC 3.1.1.45). Catalysed by carboxymethylenebutenolidase: KPNIH32_00940.
